One subsystem of 1263002.0 (lanl/friendlyNets), a genome-scale metabolic model of Firmicutes bacterium CAG:124: 3 reactions.
The model file names no subsystems; reactions are grouped by the subsystem or pathway that their identifiers have in BiGG, VMH, KEGG or MetaCyc, so a group may be only a fragment of its pathway.

1. rxn42332_c0
   (2R)-2-azaniumyl-4-{[(2R)-2-azaniumyl-2-carboxylatoethyl]sulfanyl}butanoate => Homocysteine + Dehydroalanine  (cytosol)

2. rxn41492_c0
   Dehydroalanine => 2-iminiopropanoate  (cytosol)

3. rxn44493_c0
   H2O + 2-iminiopropanoate => NH3 + Pyruvate  (cytosol)

Subsystem: L-methionine biosynthesis I